Glycolysis / Gluconeogenesis in Ligilactobacillus salivarius
Subsystem of Lactobacillus salivarius strain KLF007 (Tjmoutinho/Lactobacillus), a genome-scale metabolic model of Ligilactobacillus salivarius. It holds 22 reactions and 28 genes.
The model file names no subsystems; reactions are grouped by the subsystem or pathway that their identifiers have in BiGG, VMH, KEGG or MetaCyc, so a group may be only a fragment of its pathway.

- ATP + Oxaloacetate → ADP + CO2 + Phosphoenolpyruvate in the cytosol. ATP:oxaloacetate carboxy-lyase (transphosphorylating;phosphoenolpyruvate-forming) (EC 4.1.1.49), encoded by 1624__SBML_DOT[SBML_DOT__peg_._2010.
- Oxaloacetate + ITP ⇌ CO2 + Phosphoenolpyruvate + IDP in the cytosol. ITP:oxaloacetate carboxy-lyase (adding ITP; phosphoenolpyruvate-forming) (EC 4.1.1.32), encoded by 1624__SBML_DOT[SBML_DOT__peg_._1462.
- ATP + Pyruvate ⇌ ADP + Phosphoenolpyruvate + H+ in the cytosol. ATP:pyruvate 2-O-phosphotransferase (EC 2.7.1.40), encoded by 1624__SBML_DOT[SBML_DOT__peg_._1610.
- 2-Phospho-D-glycerate ⇌ H2O + Phosphoenolpyruvate in the cytosol. 2-phospho-D-glycerate hydro-lyase (phosphoenolpyruvate-forming) (EC 4.2.1.11), encoded by 1624__SBML_DOT[SBML_DOT__peg_._1106.
- H2O + Salicin-6P → beta-D-Glucose 6-phosphate + Saligenin in the cytosol. Salicin 6-phosphate glucohydrolase (EC 3.2.1.86), encoded by (1624__SBML_DOT[SBML_DOT__peg_._2004 or 1624__SBML_DOT[SBML_DOT__peg_._655) or (1624__SBML_DOT[SBML_DOT__peg_._2004 or 1624__SBML_DOT[SBML_DOT__peg_._655).
- beta-D-Glucose 6-phosphate ⇌ D-fructose-6-phosphate in the cytosol. beta-D-Glucose 6-phosphate ketol-isomerase (EC 5.3.1.9), encoded by 1624__SBML_DOT[SBML_DOT__peg_._1777.
- ATP + beta-D-Glucose ⇌ ADP + H+ + beta-D-Glucose 6-phosphate in the cytosol. ATP:beta-D-glucose 6-phosphotransferase (EC 2.7.1.1, 2.7.1.2), encoded by 1624__SBML_DOT[SBML_DOT__peg_._812.
- D-glucose-6-phosphate ⇌ beta-D-Glucose 6-phosphate in the cytosol. alpha-D-Glucose 6-phosphate ketol-isomerase (EC 5.1.3.15, 5.3.1.9), encoded by 1624__SBML_DOT[SBML_DOT__peg_._1777.
- NAD + Phosphate + Glyceraldehyde3-phosphate ⇌ NADH + H+ + 1,3-Bisphospho-D-glycerate in the cytosol. D-Glyceraldehyde-3-phosphate:NAD+ oxidoreductase(phosphorylating) (EC 1.2.1.12, 1.2.1.59), encoded by 1624__SBML_DOT[SBML_DOT__peg_._1103.
- ATP + 3-Phosphoglycerate ⇌ ADP + 1,3-Bisphospho-D-glycerate in the cytosol. ATP:3-phospho-D-glycerate 1-phosphotransferase (EC 2.7.2.3), encoded by 1624__SBML_DOT[SBML_DOT__peg_._1104.
- H+ + 1,3-Bisphospho-D-glycerate ⇌ DPG in the cytosol. 3-phospho-D-glycerate 1,2-phosphomutase (EC 5.4.2.1, 5.4.2.4), encoded by 1624__SBML_DOT[SBML_DOT__peg_._1264.
- Oxaloacetate + GTP → CO2 + GDP + Phosphoenolpyruvate in the cytosol. GTP:oxaloacetate carboxy-lyase (adding GTP;phosphoenolpyruvate-forming) (EC 4.1.1.32), encoded by 1624__SBML_DOT[SBML_DOT__peg_._1462.
- NAD + L-Lactate ⇌ NADH + Pyruvate + H+ in the cytosol. (S)-Lactate:NAD+ oxidoreductase (EC 1.1.1.27), encoded by (1624__SBML_DOT[SBML_DOT__peg_._1423 or 1624__SBML_DOT[SBML_DOT__peg_._1479 or 1624__SBML_DOT[SBML_DOT__peg_._253) or (1624__SBML_DOT[SBML_DOT__peg_._1423 or 1624__SBML_DOT[SBML_DOT__peg_._1479 or 1624__SBML_DOT[SBML_DOT__peg_._253).
- Pyruvate + TPP + H+ → CO2 + 2-Hydroxyethyl-ThPP in the cytosol. pyruvate:thiamin diphosphate acetaldehydetransferase (decarboxylating) (EC 1.2.4.1, 2.2.1.6, 4.1.1.1), encoded by 1624__SBML_DOT[SBML_DOT__peg_._2046 or (1624__SBML_DOT[SBML_DOT__peg_._2078 and 1624__SBML_DOT[SBML_DOT__peg_._2079).
- Lipoamide + 2-Hydroxyethyl-ThPP ⇌ TPP + S-Acetyldihydrolipoamide in the cytosol. 2-(alpha-Hydroxyethyl)thiamine diphosphate:lipoamide (EC 1.2.4.1), encoded by 1624__SBML_DOT[SBML_DOT__peg_._2078 and 1624__SBML_DOT[SBML_DOT__peg_._2079.
- Acetyl-CoA + Dihydrolipoamide ⇌ CoA + S-Acetyldihydrolipoamide in the cytosol. acetyl-CoA:enzyme N6-(dihydrolipoyl)lysine S-acetyltransferase (EC 2.3.1.12), encoded by 1624__SBML_DOT[SBML_DOT__peg_._2077.
- Glyceraldehyde3-phosphate ⇌ Glycerone-phosphate in the cytosol. D-glyceraldehyde-3-phosphate aldose-ketose-isomerase (EC 5.3.1.1), encoded by 1624__SBML_DOT[SBML_DOT__peg_._1105.
- H2O + Arbutin-6P → Quinol + beta-D-Glucose 6-phosphate in the cytosol. Arbutin 6-phosphate glucohydrolase (EC 3.2.1.86), encoded by (1624__SBML_DOT[SBML_DOT__peg_._2004 or 1624__SBML_DOT[SBML_DOT__peg_._655) or (1624__SBML_DOT[SBML_DOT__peg_._2004 or 1624__SBML_DOT[SBML_DOT__peg_._655).
- 2-Phospho-D-glycerate ⇌ 3-Phosphoglycerate in the cytosol. 2-Phospho-D-glycerate 2,3-phosphomutase (EC 5.4.2.1, 5.4.2.11, 5.4.2.12), encoded by 1624__SBML_DOT[SBML_DOT__peg_._1237 or 1624__SBML_DOT[SBML_DOT__peg_._1533 or 1624__SBML_DOT[SBML_DOT__peg_._1703 or 1624__SBML_DOT[SBML_DOT__peg_._1792.
- NAD + Ethanol ⇌ NADH + H+ + Acetaldehyde in the cytosol. Ethanol:NAD+ oxidoreductase (EC 1.1.1.1, 1.1.1.71), encoded by (1624__SBML_DOT[SBML_DOT__peg_._1804 or 1624__SBML_DOT[SBML_DOT__peg_._2203) or (1624__SBML_DOT[SBML_DOT__peg_._1804 or 1624__SBML_DOT[SBML_DOT__peg_._2203).
- Glucose-1-phosphate ⇌ D-glucose-6-phosphate in the cytosol. alpha-D-Glucose 1-phosphate 1,6-phosphomutase (EC 5.4.2.2, 5.4.2.5), encoded by 1624__SBML_DOT[SBML_DOT__peg_._53.
- D-Glucose ⇌ beta-D-Glucose in the cytosol. D-glucose 1-epimerase (EC 5.1.3.3), encoded by 1624__SBML_DOT[SBML_DOT__peg_._1698 or 1624__SBML_DOT[SBML_DOT__peg_._51.

Genes: 1624__SBML_DOT[SBML_DOT__peg_._2010, 1624__SBML_DOT[SBML_DOT__peg_._2078, 1624__SBML_DOT[SBML_DOT__peg_._2079, 1624__SBML_DOT[SBML_DOT__peg_._1462, 1624__SBML_DOT[SBML_DOT__peg_._1610, 1624__SBML_DOT[SBML_DOT__peg_._2004, 1624__SBML_DOT[SBML_DOT__peg_._655, 1624__SBML_DOT[SBML_DOT__peg_._1103, 1624__SBML_DOT[SBML_DOT__peg_._1777, 1624__SBML_DOT[SBML_DOT__peg_._1423, 1624__SBML_DOT[SBML_DOT__peg_._1479, 1624__SBML_DOT[SBML_DOT__peg_._253, 1624__SBML_DOT[SBML_DOT__peg_._1105, 1624__SBML_DOT[SBML_DOT__peg_._2077, 1624__SBML_DOT[SBML_DOT__peg_._812, 1624__SBML_DOT[SBML_DOT__peg_._1104, 1624__SBML_DOT[SBML_DOT__peg_._1237, 1624__SBML_DOT[SBML_DOT__peg_._1533, 1624__SBML_DOT[SBML_DOT__peg_._1703, 1624__SBML_DOT[SBML_DOT__peg_._1792, 1624__SBML_DOT[SBML_DOT__peg_._1804, 1624__SBML_DOT[SBML_DOT__peg_._2203, 1624__SBML_DOT[SBML_DOT__peg_._2046, 1624__SBML_DOT[SBML_DOT__peg_._1106, 1624__SBML_DOT[SBML_DOT__peg_._1264, 1624__SBML_DOT[SBML_DOT__peg_._53, 1624__SBML_DOT[SBML_DOT__peg_._1698, 1624__SBML_DOT[SBML_DOT__peg_._51